AGORA 1.03 Flavonifractor plautii ATCC 29863: Tyrosine metabolism
Organism: Flavonifractor plautii ATCC 29863
4 reactions and 17 genes.

- 3,4-Dihydroxymandelaldehyde + H+ + NADH ⇌ 3,4-Dihydroxyphenylethyleneglycol + NAD+ in the cytosol. 3, 4-Dihydroxyphenylethyleneglycol:NAD+ Oxidoreductase (EC 1.1.1.1), encoded by g.26645.CDS.2546 or g.26645.CDS.3742 or g.26645.CDS.2033 or g.26645.CDS.1941 or g.26645.CDS.2770 or g.26645.CDS.916 or g.26645.CDS.1236 or g.26645.CDS.1755 or g.26645.CDS.2997 or g.26645.CDS.895 or g.26645.CDS.2462.
- NAD+ + Prephenate → 3-(4-hydroxyphenyl)pyruvate + CO2 + NADH in the cytosol. prephenate dehydrogenase (EC 1.3.1.12), encoded by g.26645.CDS.1248.
- 2-Oxoglutarate + L-tyrosine ⇌ 3-(4-hydroxyphenyl)pyruvate + L-glutamate(1-) in the cytosol. Tyrosine Transaminase (EC 2.6.1.1, 2.6.1.5, 2.6.1.57), encoded by (g.26645.CDS.900 or g.26645.CDS.1729 or g.26645.CDS.3368 or g.26645.CDS.1438) or (unknown gene and g.26645.CDS.3602).
- NADP+ + Prephenate → 3-(4-hydroxyphenyl)pyruvate + CO2 + NADPH in the cytosol. PrephenateNADP+ oxidoreductase(decarboxylating) (EC 1.3.1.13), encoded by g.26645.CDS.1248.